A KEGG organism pathway
Organism: Acuticoccus sp. I52.16.1 (Prokaryotes > Bacteria > Alphaproteobacteria > Acuticoccus) (part 3 of 3)
Genes are placed on KEGG's reference pathway by orthology. The organism may not use every step.

[Further reactions]
* sn-Glycerol 3-phosphate <=> Glycerone phosphate. sn-Glycerol 3-phosphate + NAD+ <=> Glycerone phosphate + NADH + H+ (R00842, EC 1.1.1.94). Catalysed by glycerol-3-phosphate dehydrogenase (NAD(P)+): MRB58_07640.
* sn-Glycerol 3-phosphate <=> Glycerone phosphate. sn-Glycerol 3-phosphate + NADP+ <=> Glycerone phosphate + NADPH + H+ (R00844, EC 1.1.1.94). Catalysed by glycerol-3-phosphate dehydrogenase (NAD(P)+): MRB58_07640.
* sn-Glycerol 3-phosphate <=> Glycerone phosphate. sn-Glycerol 3-phosphate + FAD <=> Glycerone phosphate + FADH2 (R00848, EC 1.1.5.3). Catalysed by glycerol-3-phosphate dehydrogenase: glpD (MRB58_00270), MRB58_13640.
* sn-Glycerol 3-phosphate <=> 1-Acyl-sn-glycerol 3-phosphate. Acyl phosphate + sn-Glycerol 3-phosphate <=> 1-Acyl-sn-glycerol 3-phosphate + Orthophosphate (R12241, EC 2.3.1.275). Catalysed by acyl phosphate:glycerol-3-phosphate acyltransferase: plsY (MRB58_17085).
* D-Ribulose 5-phosphate <=> D-Xylulose 5-phosphate (R01529, EC 5.1.3.1). Catalysed by ribulose-phosphate 3-epimerase: rpe (MRB58_20740).
* 2-Polyprenyl-6-methoxy-1,4-benzoquinone <=> 2-Polyprenyl-3-methyl-6-methoxy-1,4-benzoquinone. 2-Polyprenyl-6-methoxy-1,4-benzoquinone + S-Adenosyl-L-methionine <=> 2-Polyprenyl-3-methyl-6-methoxy-1,4-benzoquinone + S-Adenosyl-L-homocysteine (R08774). Catalysed by demethylmenaquinone methyltransferase / 2-methoxy-6-polyprenyl-1,4-benzoquinol methylase: ubiE.
* D-Fructose 1,6-bisphosphate <=> Glycerone phosphate + D-Glyceraldehyde 3-phosphate (R01068, EC 4.1.2.13). Catalysed by fructose-bisphosphate aldolase, class I: MRB58_18135.
* D-Glyceraldehyde 3-phosphate <=> Glycerone phosphate (R01015, EC 5.3.1.1). Catalysed by triosephosphate isomerase (TIM): tpiA (MRB58_15525).
* D-Glyceraldehyde 3-phosphate <=> 3-Phospho-D-glyceroyl phosphate. D-Glyceraldehyde 3-phosphate + Orthophosphate + NAD+ <=> 3-Phospho-D-glyceroyl phosphate + NADH + H+ (R01061, EC 1.2.1.12). Catalysed by glyceraldehyde 3-phosphate dehydrogenase (phosphorylating): gap (MRB58_18095).
* D-Glyceraldehyde 3-phosphate + D-Fructose 6-phosphate <=> D-Erythrose 4-phosphate + D-Xylulose 5-phosphate. D-Fructose 6-phosphate + D-Glyceraldehyde 3-phosphate <=> D-Erythrose 4-phosphate + D-Xylulose 5-phosphate (R01067, EC 2.2.1.1). Catalysed by transketolase: tkt (MRB58_12005), MRB58_12040, MRB58_12045, tkt (MRB58_18020).
* D-Glyceraldehyde 3-phosphate + Sedoheptulose 7-phosphate <=> D-Xylulose 5-phosphate + D-Ribose 5-phosphate. Sedoheptulose 7-phosphate + D-Glyceraldehyde 3-phosphate <=> D-Ribose 5-phosphate + D-Xylulose 5-phosphate (R01641, EC 2.2.1.1). Catalysed by transketolase: tkt, MRB58_12040, MRB58_12045.
* D-Ribose 5-phosphate <=> 5-Phospho-alpha-D-ribose 1-diphosphate. ATP + D-Ribose 5-phosphate <=> AMP + 5-Phospho-alpha-D-ribose 1-diphosphate (R01049, EC 2.7.6.1). Catalysed by ribose-phosphate pyrophosphokinase: MRB58_18750.
* D-Ribose 5-phosphate <=> D-Ribulose 5-phosphate (R01056, EC 5.3.1.6). Catalysed by ribose 5-phosphate isomerase A: rpiA (MRB58_00100).
* D-Glyceraldehyde 3-phosphate + Sedoheptulose 7-phosphate <=> D-Erythrose 4-phosphate + D-Fructose 6-phosphate. Sedoheptulose 7-phosphate + D-Glyceraldehyde 3-phosphate <=> D-Erythrose 4-phosphate + D-Fructose 6-phosphate (R08575, EC 2.2.1.2). Catalysed by transaldolase: fsa (MRB58_13440).
* D-Fructose 6-phosphate <=> D-Fructose 1,6-bisphosphate. D-Fructose 1,6-bisphosphate + H2O <=> D-Fructose 6-phosphate + Orthophosphate (R00762, EC 3.1.3.11). Catalysed by fructose-1,6-bisphosphatase II / sedoheptulose-1,7-bisphosphatase: glpX (MRB58_14420).
* 2-Oxoadipate <=> Glutaryl-CoA. 2-Oxoadipate + CoA + NAD+ <=> Glutaryl-CoA + CO2 + NADH + H+ (R01933, EC 1.2.1.-). Catalysed by dihydrolipoyl dehydrogenase: lpdA, MRB58_07670; 2-oxoglutarate dehydrogenase E2 component (dihydrolipoamide succinyltransferase): odhB.
* Glutaryl-CoA <=> Crotonoyl-CoA. Glutaryl-CoA + Electron-transferring flavoprotein <=> Crotonoyl-CoA + Reduced electron-transferring flavoprotein + CO2 (R02488, EC 1.3.8.6). Catalysed by glutaryl-CoA dehydrogenase: MRB58_20935.
* Indole <=> L-Tryptophan. L-Serine + Indole <=> L-Tryptophan + H2O (R00674, EC 4.2.1.20). Catalysed by tryptophan synthase alpha chain: trpA; tryptophan synthase beta chain: trpB.
* S-Adenosyl-L-methionine <=> S-Adenosylmethioninamine. S-Adenosyl-L-methionine + H+ <=> S-Adenosylmethioninamine + CO2 (R00178, EC 4.1.1.50). Catalysed by S-adenosylmethionine decarboxylase: speD (MRB58_01115).
* L-Arginine <=> Urea + L-Ornithine. L-Arginine + H2O <=> L-Ornithine + Urea (R00551, EC 3.5.3.1). Catalysed by arginase: rocF (MRB58_17150).
* Urea <=> Urea-1-carboxylate. ATP + Urea + HCO3- <=> ADP + Orthophosphate + Urea-1-carboxylate (R00774, EC 6.3.4.6). Catalysed by urea/guanidine carboxylase: MRB58_04560.
* Urea-1-carboxylate <=> CO2. Urea-1-carboxylate + H2O <=> 2 CO2 + 2 Ammonia (R00005, EC 3.5.1.54). Catalysed by allophanate hydrolase: atzF (MRB58_14755).
* Agmatine <=> Putrescine. Agmatine + H2O <=> Putrescine + Urea (R01157, EC 3.5.3.11). Catalysed by agmatinase: MRB58_00210, speB (MRB58_15665).
* Propanoyl-CoA <=> (S)-Methylmalonyl-CoA. ATP + Propanoyl-CoA + HCO3- <=> ADP + Orthophosphate + (S)-Methylmalonyl-CoA (R01859, EC 6.4.1.3). Catalysed by propionyl-CoA carboxylase alpha subunit: MRB58_10350, MRB58_17735; propionyl-CoA carboxylase beta subunit: MRB58_10345, MRB58_17765.
* Prephenate <=> 3-(4-Hydroxyphenyl)pyruvate. Prephenate + NAD+ <=> 3-(4-Hydroxyphenyl)pyruvate + CO2 + NADH + H+ (R01728, EC 1.3.1.12). Catalysed by cyclohexadieny/prephenate dehydrogenase: MRB58_07720.
* Isocitrate <=> Oxalosuccinate. Isocitrate + NADP+ <=> Oxalosuccinate + NADPH + H+ (R01899, EC 1.1.1.42). Catalysed by isocitrate dehydrogenase: MRB58_02685.
* Oxalosuccinate <=> 2-Oxoglutarate. Oxalosuccinate <=> 2-Oxoglutarate + CO2 (R00268, EC 1.1.1.42). Catalysed by isocitrate dehydrogenase: MRB58_02685.
* (S)-Malate <=> Fumarate. (S)-Malate <=> Fumarate + H2O (R01082, EC 4.2.1.2). Catalysed by fumarate hydratase, class II: fumC (MRB58_19795).
* D-Glucose 1-phosphate <=> alpha-D-Glucose 6-phosphate (R00959, EC 5.4.2.2). Catalysed by phosphomannomutase / phosphoglucomutase: MRB58_03475.
* D-Glucose 1-phosphate <=> D-Glucose 6-phosphate (R08639, EC 5.4.2.2). Catalysed by phosphomannomutase / phosphoglucomutase: MRB58_03475.
* D-Glucose 6-phosphate <=> D-Glucose. ATP + D-Glucose <=> ADP + D-Glucose 6-phosphate (R00299, EC 2.7.1.2). Catalysed by glucokinase: glk (MRB58_02605).
* D-Glucono-1,5-lactone <=> D-Gluconic acid. D-Glucono-1,5-lactone + H2O <=> D-Gluconic acid (R01519, EC 3.1.1.17). Catalysed by gluconolactonase: MRB58_01740, MRB58_10410, MRB58_22935.
* D-Glucose <=> D-Glucono-1,5-lactone. D-Glucose + Ubiquinone <=> D-Glucono-1,5-lactone + Ubiquinol (R06620, EC 1.1.5.2). Catalysed by quinoprotein glucose dehydrogenase: MRB58_09800.
* 1D-myo-Inositol 3-phosphate <=> myo-Inositol. 1D-myo-Inositol 3-phosphate + H2O <=> myo-Inositol + Orthophosphate (R01187, EC 3.1.3.25). Catalysed by myo-inositol-1(or 4)-monophosphatase: MRB58_08710, MRB58_18160.
* Starch <=> D-Glucose 1-phosphate. Starch + Orthophosphate <=> Amylose + D-Glucose 1-phosphate (R02111, EC 2.4.1.1). Catalysed by 4-alpha-glucanotransferase: malQ (MRB58_08280).
* Starch <=> Maltose + Dextrin. Starch <=> Dextrin + Maltose (R02112, EC 3.2.1.1). Catalysed by maltose alpha-D-glucosyltransferase / alpha-amylase: treS (MRB58_08300).
* Maltodextrin <=> Maltose. Maltodextrin + H2O <=> Maltose (R11262, EC 3.2.1.1). Catalysed by maltose alpha-D-glucosyltransferase / alpha-amylase: treS.
* L-Homoserine <=> O-Succinyl-L-homoserine. Succinyl-CoA + L-Homoserine <=> CoA + O-Succinyl-L-homoserine (R01777, EC 2.3.1.46). Catalysed by homoserine O-acetyltransferase/O-succinyltransferase: MRB58_07705, MRB58_20405.
* O-Succinyl-L-homoserine <=> Succinate + L-Cystathionine. O-Succinyl-L-homoserine + L-Cysteine <=> L-Cystathionine + Succinate (R03260, EC 2.5.1.48). Catalysed by cystathionine gamma-synthase: MRB58_04740.
* Succinate <=> Succinyl-CoA. ATP + Succinate + CoA <=> ADP + Orthophosphate + Succinyl-CoA (R00405, EC 6.2.1.5). Catalysed by succinyl-CoA synthetase alpha subunit: sucD (MRB58_16335); succinyl-CoA synthetase beta subunit: sucC (MRB58_16445).
* Succinate <=> Fumarate. Quinone + Succinate <=> Hydroquinone + Fumarate (R02164, EC 1.3.5.1). Catalysed by succinate dehydrogenase flavoprotein subunit: sdhA (MRB58_09290); succinate dehydrogenase iron-sulfur subunit: MRB58_07525; succinate dehydrogenase cytochrome b subunit: sdhC (MRB58_09300); succinate dehydrogenase membrane anchor subunit: sdhD (MRB58_09295).
* L-Threonine <=> Glycine. L-Threonine <=> Glycine + Acetaldehyde (R00751, EC 4.1.2.48). Catalysed by threonine aldolase: MRB58_21690, MRB58_23800.
* L-Threonine <=> 2-Oxobutanoate. L-Threonine <=> 2-Oxobutanoate + Ammonia (R00996, EC 4.3.1.19). Catalysed by threonine dehydratase: MRB58_00475, MRB58_10090, eutB, ilvA, MRB58_18385.
* (3R,2'S)-Myxol 2'-alpha-L-fucoside <=> (3S,2'S)-4-Ketomyxol 2'-alpha-L-fucoside. (3R,2'S)-Myxol 2'-alpha-L-fucoside + 2 Reduced acceptor + 2 Oxygen <=> (3S,2'S)-4-Ketomyxol 2'-alpha-L-fucoside + 2 Acceptor + 3 H2O (R07557, EC 1.14.99.64). Catalysed by beta-carotene/zeaxanthin 4-ketolase: MRB58_16345.
* Links Echinenone and 3'-Hydroxyechinenone. Echinenone + 2 Reduced ferredoxin + H+ + Oxygen <=> 3'-Hydroxyechinenone + 2 Oxidized ferredoxin + H2O (R07561, EC 1.14.15.24). Catalysed by beta-carotene 3-hydroxylase: MRB58_16340.
* Links 3'-Hydroxyechinenone and Phoenicoxanthin. 3'-Hydroxyechinenone + 2 Reduced acceptor + 2 Oxygen <=> Phoenicoxanthin + 2 Acceptor + 3 H2O (R07566, EC 1.14.99.64). Catalysed by beta-carotene/zeaxanthin 4-ketolase: MRB58_16345.
* Links 3'-Hydroxyechinenone and Adonixanthin. 3'-Hydroxyechinenone + 2 Reduced ferredoxin + H+ + Oxygen <=> Adonixanthin + 2 Oxidized ferredoxin + H2O (R07569, EC 1.14.15.24). Catalysed by beta-carotene 3-hydroxylase: MRB58_16340.
* Adonixanthin <=> Astaxanthin. Adonixanthin + 2 Reduced acceptor + 2 Oxygen <=> Astaxanthin + 2 Acceptor + 3 H2O (R07573, EC 1.14.99.64). Catalysed by beta-carotene/zeaxanthin 4-ketolase: MRB58_16345.
* Echinenone <=> 3-Hydroxyechinenone. Echinenone + 2 Reduced ferredoxin + H+ + Oxygen <=> 3-Hydroxyechinenone + 2 Oxidized ferredoxin + H2O (R07562, EC 1.14.15.24). Catalysed by beta-carotene 3-hydroxylase: MRB58_16340.
* 3-Hydroxyechinenone <=> Phoenicoxanthin. 3-Hydroxyechinenone + 2 Reduced acceptor + 2 Oxygen <=> Phoenicoxanthin + 2 Acceptor + 3 H2O (R07567, EC 1.14.99.63). Catalysed by beta-carotene/zeaxanthin 4-ketolase: MRB58_16345.
* 3-Hydroxyechinenone <=> Adonixanthin. 3-Hydroxyechinenone + 2 Reduced ferredoxin + H+ + Oxygen <=> Adonixanthin + 2 Oxidized ferredoxin + H2O (R07570, EC 1.14.15.24). Catalysed by beta-carotene 3-hydroxylase: MRB58_16340.
* Zeaxanthin <=> Adonixanthin. Zeaxanthin + 2 Reduced acceptor + 2 Oxygen <=> Adonixanthin + 2 Acceptor + 3 H2O (R07571, EC 1.14.99.64). Catalysed by beta-carotene/zeaxanthin 4-ketolase: MRB58_16345.
* Links beta-Cryptoxanthin and 3'-Hydroxyechinenone. beta-Cryptoxanthin + 2 Reduced acceptor + 2 Oxygen <=> 3'-Hydroxyechinenone + 2 Acceptor + 3 H2O (R07564, EC 1.14.99.63). Catalysed by beta-carotene/zeaxanthin 4-ketolase: MRB58_16345.
* beta-Cryptoxanthin <=> 3-Hydroxyechinenone. beta-Cryptoxanthin + 2 Reduced acceptor + 2 Oxygen <=> 3-Hydroxyechinenone + 2 Acceptor + 3 H2O (R07565, EC 1.14.99.64). Catalysed by beta-carotene/zeaxanthin 4-ketolase: MRB58_16345.
* Penicillin <=> 6-Aminopenicillanate. Penicillin + H2O <=> Carboxylate + 6-Aminopenicillanate (R02170, EC 3.5.1.11). Catalysed by penicillin G amidase: MRB58_15330.
* Fe-coproporphyrin III <=> Coproporphyrin III. Fe-coproporphyrin III + 2 H+ <=> Coproporphyrin III + Fe2+ (R11329, EC 4.99.1.9). Catalysed by protoporphyrin/coproporphyrin ferrochelatase: hemH.
* Aminofructose 6-phosphate <=> Iminoerythrose 4-phosphate. Aminofructose 6-phosphate + D-Ribose 5-phosphate <=> Iminoerythrose 4-phosphate + Sedoheptulose 7-phosphate (R06590, EC 2.2.1.1). Catalysed by transketolase: tkt, MRB58_12040, MRB58_12045.
* AMP <=> ADP. ATP + AMP <=> 2 ADP (R00127, EC 2.7.4.3). Catalysed by adenylate kinase: MRB58_05115.
* IMP <=> 1-(5'-Phosphoribosyl)-5-formamido-4-imidazolecarboxamide. IMP + H2O <=> 1-(5'-Phosphoribosyl)-5-formamido-4-imidazolecarboxamide (R01127, EC 3.5.4.10). Catalysed by phosphoribosylaminoimidazolecarboxamide formyltransferase / IMP cyclohydrolase: purH (MRB58_04795).
* IMP <=> Xanthosine 5'-phosphate. IMP + NAD+ + H2O <=> Xanthosine 5'-phosphate + NADH + H+ (R01130, EC 1.1.1.205). Catalysed by IMP dehydrogenase: guaB (MRB58_02390).
* Xanthosine 5'-phosphate <=> Xanthine. Xanthosine 5'-phosphate + Diphosphate <=> Xanthine + 5-Phospho-alpha-D-ribose 1-diphosphate (R02142, EC 2.4.2.22). Catalysed by xanthine phosphoribosyltransferase: gpt (MRB58_18565).
* Xanthosine 5'-phosphate <=> Xanthosine. Xanthosine 5'-phosphate + H2O <=> Xanthosine + Orthophosphate (R02719, EC 3.1.3.5). Catalysed by 5'/3'-nucleotidase: surE (MRB58_19775).
* Sulfate <=> Adenylyl sulfate. ATP + Sulfate <=> Diphosphate + Adenylyl sulfate (R00529, EC 2.7.7.4). Catalysed by bifunctional enzyme CysN/CysC: cysN (MRB58_09260); sulfate adenylyltransferase subunit 2: cysD (MRB58_09255).
* L-Asparagine <=> L-Aspartate. ATP + L-Aspartate + L-Glutamine + H2O <=> AMP + Diphosphate + L-Asparagine + L-Glutamate (R00578, EC 6.3.5.4). Catalysed by asparagine synthase (glutamine-hydrolysing): MRB58_18545.
* N-Acetylornithine <=> L-Ornithine. N-Acetylornithine + H2O <=> Acetate + L-Ornithine (R00669, EC 3.5.1.16). Catalysed by acetylornithine deacetylase: argE (MRB58_06165), MRB58_11915, argE (MRB58_13995), argE (MRB58_24360).
* Ethanol <=> Acetaldehyde. Ethanol + NAD+ <=> Acetaldehyde + NADH + H+ (R00754, EC 1.1.1.1). Catalysed by S-(hydroxymethyl)glutathione dehydrogenase / alcohol dehydrogenase: MRB58_04355, MRB58_15060; alcohol dehydrogenase, propanol-preferring: adhP (MRB58_03185).
* 5-Phosphoribosylamine <=> 5-Phospho-alpha-D-ribose 1-diphosphate. 5-Phosphoribosylamine + Diphosphate + L-Glutamate <=> L-Glutamine + 5-Phospho-alpha-D-ribose 1-diphosphate + H2O (R01072, EC 2.4.2.14). Catalysed by amidophosphoribosyltransferase: purF (MRB58_18825).
* L-Leucine <=> 4-Methyl-2-oxopentanoate. L-Leucine + H2O + NAD+ <=> 4-Methyl-2-oxopentanoate + Ammonia + NADH + H+ (R01088, EC 1.4.1.9). Catalysed by leucine dehydrogenase: MRB58_17020, MRB58_24365.
* L-Leucine <=> 4-Methyl-2-oxopentanoate. L-Leucine + 2-Oxoglutarate <=> 4-Methyl-2-oxopentanoate + L-Glutamate (R01090, EC 2.6.1.42). Catalysed by branched-chain amino acid aminotransferase: MRB58_03770, MRB58_16030, MRB58_21320.
* Butanoyl-CoA <=> Crotonoyl-CoA. Butanoyl-CoA + FAD <=> FADH2 + Crotonoyl-CoA (R01175, EC 1.3.8.1, 1.3.8.7). Catalysed by butyryl-CoA dehydrogenase: MRB58_16525; acyl-CoA dehydrogenase: MRB58_04220, MRB58_12240, MRB58_14235, MRB58_14825, MRB58_15305, MRB58_15775, MRB58_19435.
* alpha-D-Glucose <=> beta-D-Glucose (R01602, EC 5.1.3.3). Catalysed by aldose 1-epimerase: MRB58_02660.
* beta-D-Glucose <=> beta-D-Glucose 6-phosphate. ATP + beta-D-Glucose <=> ADP + beta-D-Glucose 6-phosphate (R01600, EC 2.7.1.2). Catalysed by glucokinase: glk.
* Apo-[acyl-carrier protein] <=> Acyl-carrier protein. CoA + Apo-[acyl-carrier protein] <=> Adenosine 3',5'-bisphosphate + Acyl-carrier protein (R01625, EC 2.7.8.7). Catalysed by holo-[acyl-carrier protein] synthase: acpS (MRB58_17820).
* alpha-D-Glucose <=> alpha-D-Glucose 6-phosphate. ATP + alpha-D-Glucose <=> ADP + alpha-D-Glucose 6-phosphate (R01786, EC 2.7.1.2). Catalysed by glucokinase: glk.
* (S)-3-Hydroxybutanoyl-CoA <=> Acetoacetyl-CoA. (S)-3-Hydroxybutanoyl-CoA + NAD+ <=> Acetoacetyl-CoA + NADH + H+ (R01975, EC 1.1.1.35). Catalysed by 3-hydroxyacyl-CoA dehydrogenase / enoyl-CoA hydratase / 3-hydroxybutyryl-CoA epimerase: MRB58_24100.
* N-Acetylornithine <=> N-Acetyl-L-glutamate 5-semialdehyde. N-Acetylornithine + 2-Oxoglutarate <=> N-Acetyl-L-glutamate 5-semialdehyde + L-Glutamate (R02283, EC 2.6.1.11). Catalysed by acetylornithine/N-succinyldiaminopimelate aminotransferase: MRB58_12830.
* Prunasin <=> Mandelonitrile. Prunasin + H2O <=> Mandelonitrile + D-Glucose (R02558, EC 3.2.1.21). Catalysed by beta-glucosidase: MRB58_12745.
* Prunasin <=> Amygdalin. Prunasin + D-Glucose <=> Amygdalin + H2O (R02985, EC 3.2.1.21). Catalysed by beta-glucosidase: MRB58_12745.
* (S)-3-Hydroxybutanoyl-CoA <=> Crotonoyl-CoA. (S)-3-Hydroxybutanoyl-CoA <=> Crotonoyl-CoA + H2O (R03026, EC 4.2.1.150, 4.2.1.17). Catalysed by enoyl-CoA hydratase: MRB58_16470; short-chain-enoyl-CoA hydratase: MRB58_12165; 3-hydroxyacyl-CoA dehydrogenase / enoyl-CoA hydratase / 3-hydroxybutyryl-CoA epimerase: MRB58_24100.
* (S)-2-Methylbutanoyl-CoA <=> 2-Methylbut-2-enoyl-CoA. (S)-2-Methylbutanoyl-CoA + Acceptor <=> 2-Methylbut-2-enoyl-CoA + Reduced acceptor (R03172, EC 1.3.8.1, 1.3.8.7). Catalysed by butyryl-CoA dehydrogenase: MRB58_16525; acyl-CoA dehydrogenase: MRB58_04220, MRB58_12240, MRB58_14235, MRB58_14825, MRB58_15305, MRB58_15775, MRB58_19435.
* Links (S)-2-Methylbutanoyl-CoA and CoA. (S)-2-Methylbutanoyl-CoA + Enzyme N6-(dihydrolipoyl)lysine <=> CoA + [Dihydrolipoyllysine-residue (2-methylpropanoyl)transferase] S-(2-methylbutanoyl)dihydrolipoyllysine (R03174, EC 2.3.1.168). Catalysed by 2-oxoisovalerate dehydrogenase E2 component (dihydrolipoyl transacylase): MRB58_15800.
* (S,S)-Butane-2,3-diol <=> (S)-Acetoin. (S,S)-Butane-2,3-diol + NAD+ <=> (S)-Acetoin + NADH + H+ (R03707, EC 1.1.1.76). Catalysed by meso-butanediol dehydrogenase / (S,S)-butanediol dehydrogenase / diacetyl reductase: MRB58_21130.
* 5-Phosphoribosylamine <=> 5'-Phosphoribosylglycinamide. ATP + 5-Phosphoribosylamine + Glycine <=> ADP + Orthophosphate + 5'-Phosphoribosylglycinamide (R04144, EC 6.3.4.13). Catalysed by phosphoribosylamine---glycine ligase: purD (MRB58_08685).
* 5'-Phosphoribosylglycinamide <=> 5'-Phosphoribosyl-N-formylglycinamide. 10-Formyltetrahydrofolate + 5'-Phosphoribosylglycinamide <=> Tetrahydrofolate + 5'-Phosphoribosyl-N-formylglycinamide (R04325, EC 2.1.2.2). Catalysed by phosphoribosylglycinamide formyltransferase 1: purN (MRB58_00360).
* 5'-Phosphoribosyl-N-formylglycinamide <=> 2-(Formamido)-N1-(5'-phosphoribosyl)acetamidine. ATP + 5'-Phosphoribosyl-N-formylglycinamide + L-Glutamine + H2O <=> ADP + Orthophosphate + 2-(Formamido)-N1-(5'-phosphoribosyl)acetamidine + L-Glutamate (R04463, EC 6.3.5.3). Catalysed by phosphoribosylformylglycinamidine synthase subunit PurS: purS (MRB58_22545); phosphoribosylformylglycinamidine synthase subunit PurQ / glutaminase: purQ; phosphoribosylformylglycinamidine synthase subunit PurL: purL (MRB58_21050).
* 2-(Formamido)-N1-(5'-phosphoribosyl)acetamidine <=> Aminoimidazole ribotide. ATP + 2-(Formamido)-N1-(5'-phosphoribosyl)acetamidine <=> ADP + Orthophosphate + Aminoimidazole ribotide (R04208, EC 6.3.3.1). Catalysed by phosphoribosylformylglycinamidine cyclo-ligase: purM (MRB58_00355).
* Aminoimidazole ribotide <=> 5-Carboxyamino-1-(5-phospho-D-ribosyl)imidazole. ATP + Aminoimidazole ribotide + HCO3- <=> ADP + Orthophosphate + 5-Carboxyamino-1-(5-phospho-D-ribosyl)imidazole (R07404, EC 6.3.4.18). Catalysed by 5-(carboxyamino)imidazole ribonucleotide synthase: MRB58_16050.
* 5-Carboxyamino-1-(5-phospho-D-ribosyl)imidazole <=> 1-(5-Phospho-D-ribosyl)-5-amino-4-imidazolecarboxylate (R07405, EC 5.4.99.18). Catalysed by 5-(carboxyamino)imidazole ribonucleotide mutase: purE (MRB58_16055).
* 1-(5-Phospho-D-ribosyl)-5-amino-4-imidazolecarboxylate <=> 1-(5'-Phosphoribosyl)-5-amino-4-(N-succinocarboxamide)-imidazole. ATP + 1-(5-Phospho-D-ribosyl)-5-amino-4-imidazolecarboxylate + L-Aspartate <=> ADP + Orthophosphate + 1-(5'-Phosphoribosyl)-5-amino-4-(N-succinocarboxamide)-imidazole (R04591, EC 6.3.2.6). Catalysed by phosphoribosylaminoimidazole-succinocarboxamide synthase: MRB58_22555.
* 1-(5'-Phosphoribosyl)-5-amino-4-(N-succinocarboxamide)-imidazole <=> 1-(5'-Phosphoribosyl)-5-amino-4-imidazolecarboxamide. 1-(5'-Phosphoribosyl)-5-amino-4-(N-succinocarboxamide)-imidazole <=> Fumarate + 1-(5'-Phosphoribosyl)-5-amino-4-imidazolecarboxamide (R04559, EC 4.3.2.2). Catalysed by adenylosuccinate lyase: purB (MRB58_20640).
* 1-(5'-Phosphoribosyl)-5-amino-4-imidazolecarboxamide <=> 1-(5'-Phosphoribosyl)-5-formamido-4-imidazolecarboxamide. 10-Formyltetrahydrofolate + 1-(5'-Phosphoribosyl)-5-amino-4-imidazolecarboxamide <=> Tetrahydrofolate + 1-(5'-Phosphoribosyl)-5-formamido-4-imidazolecarboxamide (R04560, EC 2.1.2.3). Catalysed by phosphoribosylaminoimidazolecarboxamide formyltransferase / IMP cyclohydrolase: purH.
* (2S,3S)-3-Hydroxy-2-methylbutanoyl-CoA <=> 2-Methylacetoacetyl-CoA. (2S,3S)-3-Hydroxy-2-methylbutanoyl-CoA + NAD+ <=> 2-Methylacetoacetyl-CoA + NADH + H+ (R04203, EC 1.1.1.35). Catalysed by 3-hydroxyacyl-CoA dehydrogenase / enoyl-CoA hydratase / 3-hydroxybutyryl-CoA epimerase: MRB58_24100.
* (2S,3S)-3-Hydroxy-2-methylbutanoyl-CoA <=> 2-Methylbut-2-enoyl-CoA. (2S,3S)-3-Hydroxy-2-methylbutanoyl-CoA <=> 2-Methylbut-2-enoyl-CoA + H2O (R04204, EC 4.2.1.17). Catalysed by enoyl-CoA hydratase: MRB58_16470; 3-hydroxyacyl-CoA dehydrogenase / enoyl-CoA hydratase / 3-hydroxybutyryl-CoA epimerase: MRB58_24100.
* 2-Octaprenyl-6-methoxy-1,4-benzoquinone <=> 2-Octaprenyl-3-methyl-6-methoxy-1,4-benzoquinone. 2-Octaprenyl-6-methoxy-1,4-benzoquinone + S-Adenosyl-L-methionine <=> 2-Octaprenyl-3-methyl-6-methoxy-1,4-benzoquinone + S-Adenosyl-L-homocysteine (R04990). Catalysed by demethylmenaquinone methyltransferase / 2-methoxy-6-polyprenyl-1,4-benzoquinol methylase: ubiE.
* 2-Octaprenyl-3-methyl-5-hydroxy-6-methoxy-1,4-benzoquinone <=> Ubiquinone-8. 2-Octaprenyl-3-methyl-5-hydroxy-6-methoxy-1,4-benzoquinone + S-Adenosyl-L-methionine <=> Ubiquinone-8 + S-Adenosyl-L-homocysteine (R05614, EC 2.1.1.64). Catalysed by 2-polyprenyl-6-hydroxyphenyl methylase / 3-demethylubiquinone-9 3-methyltransferase: ubiG.
* meso-2,3-Butanediol <=> (R)-Acetoin. meso-2,3-Butanediol + NAD+ <=> (R)-Acetoin + NADH + H+ (R10505, EC 1.1.1.-). Catalysed by meso-butanediol dehydrogenase / (S,S)-butanediol dehydrogenase / diacetyl reductase: MRB58_21130.
* UDP-glucose <=> D-Glucose 1-phosphate. UTP + D-Glucose 1-phosphate <=> Diphosphate + UDP-glucose (R00289, EC 2.7.7.9). Catalysed by UTP--glucose-1-phosphate uridylyltransferase: galU (MRB58_19180).
* D-Fructose <=> D-Fructose 6-phosphate. ATP + D-Fructose <=> ADP + D-Fructose 6-phosphate (R00760, EC 2.7.1.4). Catalysed by fructokinase: MRB58_06825, MRB58_19520.
* UDP-glucose <=> alpha,alpha'-Trehalose 6-phosphate. UDP-glucose + alpha-D-Glucose 6-phosphate <=> UDP + alpha,alpha'-Trehalose 6-phosphate (R02737, EC 2.4.1.15). Catalysed by trehalose 6-phosphate synthase: MRB58_13080, MRB58_22100.
* alpha,alpha'-Trehalose 6-phosphate <=> alpha,alpha-Trehalose. alpha,alpha'-Trehalose 6-phosphate + H2O <=> alpha,alpha-Trehalose + Orthophosphate (R02778, EC 3.1.3.12). Catalysed by trehalose 6-phosphate phosphatase: otsB (MRB58_13095).
* Links UDP-glucose and UDP-6-sulfoquinovose. UDP-glucose + Sulfite <=> UDP-6-sulfoquinovose + H2O (R05775, EC 3.13.1.1). Catalysed by UDP-sulfoquinovose synthase: MRB58_00540.
* (S)-3-Methyl-2-oxopentanoic acid + Enzyme N6-(lipoyl)lysine <=> [Dihydrolipoyllysine-residue (2-methylpropanoyl)transferase] S-(2-methylbutanoyl)dihydrolipoyllysine + CO2 (R04225, EC 1.2.4.4). Catalysed by 2-oxoisovalerate dehydrogenase E1 component subunit alpha: MRB58_15790; 2-oxoisovalerate dehydrogenase E1 component subunit beta: MRB58_15795.
* Prephytoene diphosphate <=> all-trans-Phytoene + Diphosphate (R07270, EC 2.5.1.32). Catalysed by 15-cis-phytoene synthase: MRB58_16500, MRB58_21945.
* Enzyme N6-(dihydrolipoyl)lysine + NAD+ <=> Enzyme N6-(lipoyl)lysine + NADH + H+ (R07618, EC 1.8.1.4). Catalysed by dihydrolipoyl dehydrogenase: lpdA, MRB58_07670.

[Other genes on the map]
* MRB58_19350: homospermidine synthase [K00808; EC 2.5.1.44]
* ppdK (MRB58_05770): pyruvate, phosphate dikinase [K01006; EC 2.7.9.1]
* plsX (MRB58_17985): phosphate acyltransferase PlsX [K03621; EC 2.3.1.274]
* MRB58_16795: hypothetical protein [K24108; EC 6.3.2.-]

The pathway described above: Biosynthesis of secondary metabolites - Acuticoccus sp. I52.16.1
KEGG pathway acut01110

[Modules complete in this genome]
* Valine/isoleucine biosynthesis, pyruvate => valine / 2-oxobutanoate => isoleucine (M00019)
* Cysteine biosynthesis, serine => cysteine (M00021)
* Shikimate pathway, phosphoenolpyruvate + erythrose-4P => chorismate (M00022)
* Glyoxylate cycle (M00012)
* Threonine biosynthesis, aspartate => homoserine => threonine (M00018)
* Lycopene biosynthesis, geranylgeranyl-PP => lycopene (M00097)
* Leucine biosynthesis, 2-oxoisovalerate => 2-oxoisocaproate (M00432)
* dTDP-L-Rha biosynthesis, Glc-1P => dTDP-L-Rha (M00793)
* Astaxanthin biosynthesis, beta-carotene => astaxanthin (M01044)
* Zeaxanthin biosynthesis, lycopene => beta-carotene => zeaxanthin (M01045)
